One subsystem of Core_model_1_0_0_alpha (Subasree514/Flux_Simulations), a genome-scale metabolic model of an organism or community that the file does not name: 3 reactions.

reaction | equation | compartment | EC | gene rule | PMID
γ-glutamylcysteine synthetase | ATP + L-Cysteine + L-Glutamate => ADP + H+ + Pi + γ-glutamylcysteine | plastid | - | - | -
Glutathione synthetase | ATP + Glycine + γ-glutamylcysteine => ADP + GSH + H+ + Pi | plastid | - | - | -
Glutathione transporter, chloroplastic | ATP [plastid] + GSH [plastid] + H2O [plastid] => ADP [plastid] + Pi [plastid] + GSH [cytoplasm] | several | - | - | -

Subsystem: Glutathione metabolism